# Biotin metabolism - Salmonella enterica subsp. enterica serovar Pullorum
KEGG pathway seep00780
Organism: Salmonella enterica subsp. enterica serovar Pullorum (Prokaryotes > Bacteria > Enterobacteria > Salmonella)
The steps and any description are KEGG's general ones. This genome's genes are matched to them by orthology.
Class: Metabolism > Metabolism of cofactors and vitamins

## Biotin biosynthesis, pimeloyl-ACP/CoA => biotin (module M00123, complete in this genome)
1) Pimeloyl-[acyl-carrier protein] => 8-Amino-7-oxononanoate. Pimeloyl-[acyl-carrier protein] + L-Alanine <=> 8-Amino-7-oxononanoate + Acyl-carrier protein + CO2 (R10124, EC 2.3.1.47). Catalysed by 8-amino-7-oxononanoate synthase: I137_09910.
2) New starting compound: Pimeloyl-CoA => 8-Amino-7-oxononanoate. Pimeloyl-CoA + L-Alanine <=> 8-Amino-7-oxononanoate + CoA + CO2 (R03210, EC 2.3.1.47). Catalysed by 8-amino-7-oxononanoate synthase: I137_09910.
3) 8-Amino-7-oxononanoate => 7,8-Diaminononanoate. S-Adenosyl-L-methionine + 8-Amino-7-oxononanoate <=> S-Adenosyl-4-methylthio-2-oxobutanoate + 7,8-Diaminononanoate (R03231, EC 2.6.1.62). Catalysed by adenosylmethionine---8-amino-7-oxononanoate aminotransferase: I137_09920.
4) 7,8-Diaminononanoate => Dethiobiotin. ATP + 7,8-Diaminononanoate + CO2 <=> ADP + Orthophosphate + Dethiobiotin (R03182, EC 6.3.3.3). Catalysed by dethiobiotin synthetase: I137_06050, bioD (I137_09900).
5) Dethiobiotin => Biotin. Dethiobiotin + Sulfur donor + 2 S-Adenosyl-L-methionine + 2 e- + 2 H+ <=> Biotin + 2 L-Methionine + 2 5'-Deoxyadenosine (R01078, EC 2.8.1.6). Catalysed by biotin synthase: I137_09915.

## Pimeloyl-ACP biosynthesis, BioC-BioH pathway, malonyl-ACP => pimeloyl-ACP (module M00572, partly present)
1) Malonyl-[acyl-carrier protein] => Malonyl-[acp] methyl ester. Reaction R09543. No gene is listed for this step.
2) Malonyl-[acp] methyl ester => 3-Ketoglutaryl-[acp] methyl ester. Malonyl-[acp] methyl ester + Malonyl-[acyl-carrier protein] <=> 3-Ketoglutaryl-[acp] methyl ester + CO2 + Acyl-carrier protein (R10115, EC 2.3.1.41). Catalysed by 3-oxoacyl-[acyl-carrier-protein] synthase I: I137_02325.
3) 3-Ketoglutaryl-[acp] methyl ester => 3-Hydroxyglutaryl-[acp] methyl ester. 3-Ketoglutaryl-[acp] methyl ester + NADPH + H+ <=> 3-Hydroxyglutaryl-[acp] methyl ester + NADP+ (R10116, EC 1.1.1.100). Catalysed by 3-oxoacyl-[acyl-carrier protein] reductase: fabG (I137_04570).
4) 3-Hydroxyglutaryl-[acp] methyl ester => Enoylglutaryl-[acp] methyl ester. 3-Hydroxyglutaryl-[acp] methyl ester <=> Enoylglutaryl-[acp] methyl ester + H2O (R10117, EC 4.2.1.59). Catalysed by 3-hydroxyacyl-[acyl-carrier-protein] dehydratase: I137_01100.
5) Enoylglutaryl-[acp] methyl ester => Glutaryl-[acp] methyl ester. Enoylglutaryl-[acp] methyl ester + NADPH + H+ <=> Glutaryl-[acp] methyl ester + NADP+ (R10118, EC 1.3.1.10). Catalysed by enoyl-[acyl-carrier protein] reductase I: I137_06810.
6) Glutaryl-[acp] methyl ester => 3-Ketopimeloyl-[acp] methyl ester. Glutaryl-[acp] methyl ester + Malonyl-[acyl-carrier protein] <=> 3-Ketopimeloyl-[acp] methyl ester + CO2 + Acyl-carrier protein (R10119, EC 2.3.1.41). Catalysed by 3-oxoacyl-[acyl-carrier-protein] synthase I: I137_02325.
7) 3-Ketopimeloyl-[acp] methyl ester => 3-Hydroxypimeloyl-[acp] methyl ester. 3-Ketopimeloyl-[acp] methyl ester + NADPH + H+ <=> 3-Hydroxypimeloyl-[acp] methyl ester + NADP+ (R10120, EC 1.1.1.100). Catalysed by 3-oxoacyl-[acyl-carrier protein] reductase: fabG.
8) 3-Hydroxypimeloyl-[acp] methyl ester => Enoylpimeloyl-[acp] methyl ester. 3-Hydroxypimeloyl-[acp] methyl ester <=> Enoylpimeloyl-[acp] methyl ester + H2O (R10121, EC 4.2.1.59). Catalysed by 3-hydroxyacyl-[acyl-carrier-protein] dehydratase: I137_01100.
9) Enoylpimeloyl-[acp] methyl ester => Pimeloyl-[acyl-carrier protein] methyl ester. Enoylpimeloyl-[acp] methyl ester + NADPH + H+ <=> Pimeloyl-[acyl-carrier protein] methyl ester + NADP+ (R10122, EC 1.3.1.10). Catalysed by enoyl-[acyl-carrier protein] reductase I: I137_06810.
10) Pimeloyl-[acyl-carrier protein] methyl ester => Pimeloyl-[acyl-carrier protein]. Pimeloyl-[acyl-carrier protein] methyl ester + H2O <=> Pimeloyl-[acyl-carrier protein] + Methanol (R09725, EC 3.1.1.85). Catalysed by pimeloyl-[acyl-carrier protein] methyl ester esterase: I137_19455.

## Further reactions
8-Amino-7-(carboxyamino)nonanoate => Dethiobiotin. 8-Amino-7-(carboxyamino)nonanoate + ATP <=> Dethiobiotin + ADP + Orthophosphate (R12934, EC 6.3.3.3). Catalysed by dethiobiotin synthetase: I137_06050, bioD.
Biotin => Biotinyl-5'-AMP. ATP + Biotin <=> Diphosphate + Biotinyl-5'-AMP (R01074, EC 6.3.4.15). Catalysed by BirA family transcriptional regulator, biotin operon repressor / biotin---[acetyl-CoA-carboxylase] ligase: I137_16460.
Biotinyl-5'-AMP => Holo-[carboxylase]. Biotinyl-5'-AMP + Apo-[carboxylase] <=> AMP + Holo-[carboxylase] (R05145, EC 6.3.4.15). Catalysed by BirA family transcriptional regulator, biotin operon repressor / biotin---[acetyl-CoA-carboxylase] ligase: I137_16460.
Biotin sulfoxide => Biotin. Biotin sulfoxide + NADPH + H+ <=> Biotin + NADP+ + H2O (R10127, EC 1.-.-.-). Catalysed by biotin/methionine sulfoxide reductase: bisC (I137_18825).

## Modules complete in this genome
Biotin biosynthesis, pimeloyl-ACP/CoA => biotin (M00123)
